One subsystem of 322505.0 (lanl/friendlyNets), a genome-scale metabolic model of Sharpea azabuensis: 4 reactions and 5 genes.
The model file names no subsystems; reactions are grouped by the subsystem or pathway that their identifiers have in BiGG, VMH, KEGG or MetaCyc, so a group may be only a fragment of its pathway.

- L-Sorbose + Protein N-pros-phosphohistidine ⇌ L-Sorbose 1P + Protein histidine in the cytosol. Protein-N(pai)-phosphohistidine:sugar N(pai)-phosphotransferase (EC 2.7.1.69), encoded by SFE23645.1 or SFD62488.1.
- ATP + D-fructose-1-phosphate → ADP + H+ + D-fructose-1,6-bisphosphate in the cytosol. ATP:D-fructose-1-phosphate 6-phosphotransferase (EC 2.7.1.56), encoded by SFD75809.1.
- D-fructose-1-phosphate ⇌ D-Glyceraldehyde + Glycerone-phosphate in the cytosol. D-Fructose 1-phosphate D-glyceraldehyde-3-phosphate-lyase (EC 4.1.2.13), encoded by SFD88096.1.
- D-mannose-6-phosphate ⇌ D-Mannose1-phosphate in the cytosol. D-Mannose 6-phosphate 1,6-phosphomutase (EC 5.4.2.8), encoded by SFE51390.1.

Genes: SFE23645.1, SFD62488.1, SFD75809.1, SFD88096.1, SFE51390.1

Subsystem: Fructose and mannose metabolism